One subsystem of AGORA 1.03 Escherichia coli O157:H7 str. Sakai, a genome-scale metabolic model of Escherichia coli O157:H7 str. Sakai: 15 reactions and 16 genes.

- 2-Octaprenyl-3-methyl-6-methoxy-1,4-benzoquinone + NADPH + O2 => H2O + NADP+ + 2-Octaprenyl-3-methyl-5-hydroxy-6-methoxy-1,4-benzoquinone in the cytosol. oxidoreductase, encoded by 386585.9.peg.3942 or 386585.9.peg.814.
- 2-Octaprenyl-6-methoxyphenol + O2 => 2-Octaprenyl-6-methoxy-1,4-benzoquinone + H2O in the cytosol. 2-octaprenyl-6-methoxyphenol hydroxylase, encoded by 386585.9.peg.3943.
- 2-Demethylmenaquinone 8 + S-Adenosyl-L-methionine <=> S-Adenosyl-L-homocysteine + H+ + Menaquinone 8 in the cytosol. S-adenosylmethione:2-demthylmenaquinone methyltransferase (menaquinone 8), encoded by 386585.9.peg.4972.
- S-Adenosyl-L-methionine + Demethylphylloquinone <=> S-Adenosyl-L-homocysteine + H+ + phylloquinone in the cytosol. 2-heptaprenyl-1,4-naphthoquinone methyltransferase (EC 2.1.1.163), encoded by 386585.9.peg.4972 or 386585.9.peg.4972.
- chorismate => 4-hydroxybenzoate + pyruvate in the cytosol. Chorismate pyruvate lyase (EC 4.1.3.40), encoded by 386585.9.peg.5245.
- 4-hydroxybenzoate + all-trans-Octaprenyl diphosphate => 3-Octaprenyl-4-hydroxybenzoate + Diphosphate in the cytosol. Hydroxybenzoate octaprenyltransferase (EC 2.5.1.39), encoded by 386585.9.peg.5246.
- 3-Octaprenyl-4-hydroxybenzoate + H+ => 2-Octaprenylphenol + CO2 in the cytosol. Octaprenyl-hydroxybenzoate decarboxylase (EC 4.1.1.98), encoded by 386585.9.peg.3335 or 386585.9.peg.3756 or 386585.9.peg.4980.
- 2-Octaprenylphenol + H+ + NADPH + O2 => 2-Octaprenyl-6-hydroxyphenol + H2O + NADP+ in the cytosol. R04987, encoded by 386585.9.peg.4974.
- chorismate <=> Isochorismate in the cytosol. isochorismate synthase (EC 5.4.4.2), encoded by 386585.9.peg.3290.
- 2-Oxoglutarate + H+ + Isochorismate => 2-Succinyl-5-enolpyruvyl-6-hydroxy-3-cyclohexene-1-carboxylate + CO2 in the cytosol. 2-succinyl-5-enolpyruvyl-6-hydroxy-3-cyclohexene-1-carboxylic-acid synthase, encoded by 386585.9.peg.3289.
- 2-Succinyl-6-hydroxy-2,4-cyclohexadiene-1-carboxylate => H2O + o-Succinylbenzoate in the cytosol. O-succinylbenzoate-CoA synthase (EC 4.2.1.113), encoded by 386585.9.peg.3286.
- ATP + CoA + o-Succinylbenzoate => AMP + Diphosphate + O-Succinylbenzoyl-CoA in the cytosol. o-succinylbenzoate-CoA ligase (EC 6.2.1.26), encoded by 386585.9.peg.3285.
- O-Succinylbenzoyl-CoA => CoA + 1,4-Dihydroxy-2-naphthoate in the cytosol. naphthoate synthase (EC 4.1.3.36), encoded by 386585.9.peg.3287.
- 1,4-Dihydroxy-2-naphthoate + Phytyl diphosphate <=> CO2 + Demethylphylloquinone + H+ + Diphosphate in the cytosol. 1,4-dihydroxy-2-naphthoate octaprenyltransferase (EC 2.5.1.74), encoded by 386585.9.peg.5079.
- 1,4-Dihydroxy-2-naphthoate + H+ + all-trans-Octaprenyl diphosphate => 2-Demethylmenaquinol 8 + CO2 + Diphosphate in the cytosol. 1,4-dihydroxy-2-naphthoate octaprenyltransferase (EC 2.5.1.74), encoded by 386585.9.peg.5079.

Genes: 386585.9.peg.3942, 386585.9.peg.814, 386585.9.peg.3943, 386585.9.peg.4972, 386585.9.peg.5245, 386585.9.peg.5079, 386585.9.peg.5246, 386585.9.peg.3290, 386585.9.peg.4974, 386585.9.peg.3287, 386585.9.peg.3335, 386585.9.peg.3756, 386585.9.peg.4980, 386585.9.peg.3289, 386585.9.peg.3285, 386585.9.peg.3286

Subsystem: Ubiquinone and other terpenoid-quinone biosynthesis